# Lysine biosynthesis - Streptococcus anginosus C1051
KEGG pathway sang00300
Organism: Streptococcus anginosus C1051 (Prokaryotes > Bacteria > Bacilli > Streptococcus)
Projected from a reference pathway through KEGG orthologs, so not all of it need apply to this organism.
Class: Metabolism > Amino acid metabolism

Lysine biosynthesis, acetyl-DAP pathway, aspartate => lysine (module M00525, partly present)
(1) L-Aspartate => 4-Phospho-L-aspartate. ATP + L-Aspartate <=> ADP + 4-Phospho-L-aspartate (R00480, EC 2.7.2.4). Catalysed by aspartate kinase: lysC (SAIN_0256).
(2) 4-Phospho-L-aspartate => L-Aspartate 4-semialdehyde. L-Aspartate 4-semialdehyde + Orthophosphate + NADP+ <=> 4-Phospho-L-aspartate + NADPH + H+ (R02291, EC 1.2.1.11). Catalysed by aspartate-semialdehyde dehydrogenase: asd (SAIN_1082).
(3) L-Aspartate 4-semialdehyde => (2S,4S)-4-Hydroxy-2,3,4,5-tetrahydrodipicolinate. L-Aspartate 4-semialdehyde + Pyruvate <=> (2S,4S)-4-Hydroxy-2,3,4,5-tetrahydrodipicolinate + H2O (R10147, EC 4.3.3.7). Catalysed by 4-hydroxy-tetrahydrodipicolinate synthase: dapA (SAIN_1081).
(4) (2S,4S)-4-Hydroxy-2,3,4,5-tetrahydrodipicolinate => 2,3,4,5-Tetrahydrodipicolinate. 2,3,4,5-Tetrahydrodipicolinate + NAD+ + H2O <=> (2S,4S)-4-Hydroxy-2,3,4,5-tetrahydrodipicolinate + NADH + H+ (R04198, EC 1.17.1.8). Catalysed by 4-hydroxy-tetrahydrodipicolinate reductase: dapB (SAIN_1171). Alternatively: 2,3,4,5-Tetrahydrodipicolinate + NADP+ + H2O <=> (2S,4S)-4-Hydroxy-2,3,4,5-tetrahydrodipicolinate + NADPH + H+ (R04199, EC 1.17.1.8). Catalysed by 4-hydroxy-tetrahydrodipicolinate reductase: dapB.
(5) 2,3,4,5-Tetrahydrodipicolinate => N-Acetyl-L-2-amino-6-oxopimelate. Reaction R04364. No gene is listed for this step.
(6) N-Acetyl-L-2-amino-6-oxopimelate => N6-Acetyl-LL-2,6-diaminoheptanedioate. N6-Acetyl-LL-2,6-diaminoheptanedioate + 2-Oxoglutarate <=> N-Acetyl-L-2-amino-6-oxopimelate + L-Glutamate (R04467, EC 2.6.1.-). Catalysed by aminotransferase: araT (SAIN_0041).
(7) N6-Acetyl-LL-2,6-diaminoheptanedioate <=> LL-2,6-Diaminoheptanedioate. N6-Acetyl-LL-2,6-diaminoheptanedioate + H2O <=> Acetate + LL-2,6-Diaminoheptanedioate (R02733, EC 3.5.1.47). Catalysed by N-acetyldiaminopimelate deacetylase: hipO (SAIN_0181).
(8) LL-2,6-Diaminoheptanedioate <=> meso-2,6-Diaminoheptanedioate. Reaction R02735. No gene is listed for this step.
(9) meso-2,6-Diaminoheptanedioate => L-Lysine. meso-2,6-Diaminoheptanedioate <=> L-Lysine + CO2 (R00451, EC 4.1.1.20). Catalysed by diaminopimelate decarboxylase: lysA (SAIN_1347).

Lysine biosynthesis, succinyl-DAP pathway, aspartate => lysine (module M00016, partly present)
(1) L-Aspartate => 4-Phospho-L-aspartate. Reaction R00480 (lysC), as in step 1 of module M00525.
(2) 4-Phospho-L-aspartate => L-Aspartate 4-semialdehyde. Reaction R02291 (asd), as in step 2 of module M00525.
(3) L-Aspartate 4-semialdehyde => (2S,4S)-4-Hydroxy-2,3,4,5-tetrahydrodipicolinate. Reaction R10147 (dapA), as in step 3 of module M00525.
(4) (2S,4S)-4-Hydroxy-2,3,4,5-tetrahydrodipicolinate => 2,3,4,5-Tetrahydrodipicolinate. Reaction R04198 (dapB), as in step 4 of module M00525. Alternatively: Reaction R04199 (dapB), as in step 4 of module M00525.
(5) 2,3,4,5-Tetrahydrodipicolinate => N-Succinyl-2-L-amino-6-oxoheptanedioate. Succinyl-CoA + 2,3,4,5-Tetrahydrodipicolinate + H2O <=> CoA + N-Succinyl-2-L-amino-6-oxoheptanedioate (R04365, EC 2.3.1.117). Catalysed by 2,3,4,5-tetrahydropyridine-2,6-dicarboxylate N-succinyltransferase: dapD (SAIN_0180).
(6) N-Succinyl-2-L-amino-6-oxoheptanedioate <=> N-Succinyl-LL-2,6-diaminoheptanedioate. Reaction R04475. No gene is listed for this step.
(7) N-Succinyl-LL-2,6-diaminoheptanedioate => LL-2,6-Diaminoheptanedioate. N-Succinyl-LL-2,6-diaminoheptanedioate + H2O <=> Succinate + LL-2,6-Diaminoheptanedioate (R02734, EC 3.5.1.18). Catalysed by succinyl-diaminopimelate desuccinylase: SAIN_1404.
(8) LL-2,6-Diaminoheptanedioate <=> meso-2,6-Diaminoheptanedioate. Reaction R02735. No gene is listed for this step.
(9) meso-2,6-Diaminoheptanedioate => L-Lysine. Reaction R00451 (lysA), as in step 9 of module M00525.

Further reactions
* UDP-N-acetylmuramoyl-L-alanyl-gamma-D-glutamyl-meso-2,6-diaminopimelate => UDP-N-acetylmuramoyl-L-alanyl-D-glutamyl-6-carboxy-L-lysyl-D-alanyl-D-alanine. ATP + UDP-N-acetylmuramoyl-L-alanyl-gamma-D-glutamyl-meso-2,6-diaminopimelate + D-Alanyl-D-alanine <=> ADP + Orthophosphate + UDP-N-acetylmuramoyl-L-alanyl-D-glutamyl-6-carboxy-L-lysyl-D-alanyl-D-alanine (R04617, EC 6.3.2.10). Catalysed by UDP-N-acetylmuramoyl-tripeptide--D-alanyl-D-alanine ligase: murF (SAIN_1284).
* L-Homoserine <=> L-Aspartate 4-semialdehyde. L-Homoserine + NAD+ <=> L-Aspartate 4-semialdehyde + NADH + H+ (R01773, EC 1.1.1.3). Catalysed by homoserine dehydrogenase: hom (SAIN_1049).
* L-Homoserine <=> L-Aspartate 4-semialdehyde. L-Homoserine + NADP+ <=> L-Aspartate 4-semialdehyde + NADPH + H+ (R01775, EC 1.1.1.3). Catalysed by homoserine dehydrogenase: hom.
